# Bacterial chemotaxis - Natrarchaeobaculum sulfurireducens AArc1
KEGG pathway nan02030
Organism: Natrarchaeobaculum sulfurireducens AArc1 (Prokaryotes > Archaea > Methanobacteriota > Natrarchaeobaculum)
Projected from a reference pathway through KEGG orthologs, so not all of it need apply to this organism.
Class: Cellular Processes > Cell motility

Interactions and regulation (reference wiring, genes placed by orthology)
  AArc1_1185 [cheA] activates AArc1_1204 [cheY]/AArc1_2249 [cheY] and AArc1_1184 [cheB]/AArc1_2250 [cheB] by phosphorylation.
  AArc1_1184 [cheB]/AArc1_2250 [cheB] activates and inhibits AArc1_0376 [mcp] group (AArc1_0376 [mcp], AArc1_0482 [mcp], AArc1_0521 [mcp], AArc1_0697 [mcp], AArc1_0703 [mcp], AArc1_0746 [mcp], AArc1_1548 [mcp], AArc1_1626 [mcp], AArc1_1649 [mcp], AArc1_1954 [mcp], AArc1_2099 [mcp], AArc1_2355 [mcp], AArc1_2461 [mcp], AArc1_2581 [mcp], AArc1_3298 [mcp], AArc1_3299 [mcp], AArc1_3413 [mcp]) by demethylation.
  AArc1_0376 [mcp] group activates the complex of AArc1_1181 [cheW]/AArc1_2248 [cheW] + AArc1_1185 [cheA].
  AArc1_1204 [cheY]/AArc1_2249 [cheY] dissociates from AArc1_0710 [cheC] group (AArc1_0710 [cheC], AArc1_1205 [cheC], AArc1_2252 [cheC], AArc1_2253 [cheC]).
  AArc1_0710 [cheC] group binds AArc1_0711 [cheD]/AArc1_2254 [cheD].
  AArc1_0711 [cheD]/AArc1_2254 [cheD] activates AArc1_0376 [mcp] group.
  AArc1_1207 [cheR]/AArc1_2255 [cheR] activates and inhibits AArc1_0376 [mcp] group by methylation.

Genes
  AArc1_0376: Sensory protein [K03406]
  AArc1_0482: Methyl-accepting chemotaxis protein [K03406]
  AArc1_0521: Methyl-accepting chemotaxis protein [K03406]
  AArc1_0697: Methyl-accepting chemotaxis protein [K03406]
  AArc1_0703: Methyl-accepting chemotaxis protein [K03406]
  AArc1_0746: Methyl-accepting chemotaxis protein [K03406]
  AArc1_1548: Sensory protein [K03406]
  AArc1_1626: Sensory protein [K03406]
  AArc1_1649: Methyl-accepting chemotaxis protein [K03406]
  AArc1_1954: Methyl-accepting chemotaxis protein [K03406]
  AArc1_2099: Methyl-accepting chemotaxis protein [K03406]
  AArc1_2355: Methyl-accepting chemotaxis protein [K03406]
  AArc1_2461: Signal transduction histidine kinase, contains PAS domain [K03406]
  AArc1_2581: Sensory protein [K03406]
  AArc1_3298: Methyl-accepting chemotaxis protein [K03406]
  AArc1_3299: Methyl-accepting chemotaxis protein [K03406]
  AArc1_3413: Methyl-accepting chemotaxis protein [K03406]
  AArc1_1185: Chemotaxis protein histidine kinase [K03407; EC 2.7.13.3]
  AArc1_1181: Chemotaxis signal transduction protein [K03408]
  AArc1_2248: Chemotaxis signal transduction protein [K03408]
  AArc1_1204: Chemotaxis protein CheY [K03413]
  AArc1_2249: Rec domain [K03413]
  AArc1_0710: Chemotaxis protein CheC [K03410]
  AArc1_1205: Chemotaxis protein CheC [K03410]
  AArc1_2252: Chemotaxis protein CheC, inhibitor of MCP methylation [K03410]
  AArc1_2253: Chemotaxis protein CheC, inhibitor of MCP methylation [K03410]
  AArc1_1184: Chemotaxis response regulator [K03412; EC 3.1.1.61, 3.5.1.44]
  AArc1_2250: Chemotaxis response regulator [K03412; EC 3.1.1.61, 3.5.1.44]
  AArc1_0711: Chemotaxis protein CheD [K03411; EC 3.5.1.44]
  AArc1_2254: Chemotaxis protein CheD, stimulates methylation of MCP protein [K03411; EC 3.5.1.44]
  AArc1_1207: Methylase of chemotaxis methyl-accepting protein [K00575; EC 2.1.1.80]
  AArc1_2255: Methylase of chemotaxis methyl-accepting protein [K00575; EC 2.1.1.80]
